Squalene and cholesterol synthesis in Enterococcus faecalis B3196
Subsystem of AGORA2 Enterococcus faecalis B3196, a genome-scale metabolic model of Enterococcus faecalis B3196, version 2.01. It holds 5 reactions and 5 genes.

reaction | equation | compartment | EC | gene rule | PMID
HMGCOAS: Hydroxymethylglutaryl CoA synthase | CoA + H+ + Hydroxymethylglutaryl-CoA <-> Acetoacetyl-CoA + Acetyl-CoA + H2O | cytosol | 2.3.3.10 | SOY_RS10045 | -
MEVK1c: Mevalonate Kinase (ATP) Cytosol | ATP + (R)-mevalonate -> (R)-5-phosphonatomevalonate(3-) + ADP + H+ | cytosol | - | SOY_RS07675 | -
PMEVKc: Phosphomevalonate Kinase, Cytosol | (R)-5-phosphonatomevalonate(3-) + ATP -> (R)-5-Diphosphomevalonate + ADP | cytosol | - | SOY_RS07665 | -
DPMVDc: Diphosphomevalonate Decarboxylase, Cytosol | (R)-5-Diphosphomevalonate + ATP -> ADP + CO2 + Isopentenyl diphosphate + phosphate | cytosol | - | SOY_RS07670 | -
IPDDI: Isopentenyl-Diphosphate D-Isomerase | Isopentenyl diphosphate <-> Dimethylallyl diphosphate | cytosol | 5.3.3.2 | SOY_RS07660 | -

Genes: SOY_RS07670, SOY_RS10045, SOY_RS07660, SOY_RS07675, SOY_RS07665